ecModel_batch (SysBioChalmers/EnzymeConstrained_humanModels): Transport reactions (part 11 of 14)
Organism: Homo sapiens
3343 reactions and 349 genes.

- zinc [cytosol] → zinc [extracellular]. HMR_6370, encoded by SLC30A1.
- H+ [extracellular] + thiamin [extracellular] → H+ [cytosol] + thiamin [cytosol]. HMR_6059, encoded by SLC19A2.
- H+ [extracellular] + thiamin [cytosol] → H+ [cytosol] + thiamin [extracellular]. Thiamine Transport in via Proton Antiport (reversible), encoded by SLC19A2.
- H+ [cytosol] + thiamin [extracellular] → H+ [extracellular] + thiamin [cytosol]. Thiamine Transport in via Proton Antiport, encoded by SLC19A2.
- prostaglandin F2alpha [extracellular] → prostaglandin F2alpha [cytosol]. HMR_6247, encoded by SLCO2A1.
- reverse triiodthyronine [cytosol] → reverse triiodthyronine [extracellular]. HMR_6257, encoded by SLCO4A1.
- reverse triiodthyronine [extracellular] → reverse triiodthyronine [cytosol]. (reversible), encoded by SLCO4A1.
- prostaglandin D2 [extracellular] → prostaglandin D2 [cytosol]. HMR_6266, encoded by SLCO2A1.
- deoxyguanosine [cytosol] → deoxyguanosine [extracellular]. HMR_6366, encoded by SLC29A1 or SLC29A2.
- deoxyguanosine [extracellular] → deoxyguanosine [cytosol]. (reversible), encoded by SLC29A1 or SLC29A2.
- deoxyguanosine [cytosol] → deoxyguanosine [mitochondria]. HMR_4997, encoded by SLC29A1 or SLC29A2.
- deoxyadenosine [cytosol] → deoxyadenosine [extracellular]. HMR_6367, encoded by SLC29A1 or SLC29A2.
- deoxyadenosine [extracellular] → deoxyadenosine [cytosol]. (reversible), encoded by SLC29A1 or SLC29A2.
- deoxycytidine [cytosol] → deoxycytidine [extracellular]. HMR_6368, encoded by SLC29A1 or SLC29A2.
- deoxycytidine [extracellular] → deoxycytidine [cytosol]. (reversible), encoded by SLC29A1 or SLC29A2.
- deoxycytidine [cytosol] → deoxycytidine [mitochondria]. HMR_8475, encoded by SLC29A1 or SLC29A2.
- deoxycytidine [mitochondria] → deoxycytidine [cytosol]. (reversible), encoded by SLC29A1 or SLC29A2.
- deoxycytidine [cytosol] → deoxycytidine [nucleus]. HMR 8476, encoded by SLC29A1 or SLC29A2.
- deoxycytidine [nucleus] → deoxycytidine [cytosol]. (reversible), encoded by SLC29A1 or SLC29A2.
- ATP [cytosol] + H2O [cytosol] + sulfotaurolithocholate [cytosol] → ADP [cytosol] + H+ [cytosol] + Pi [cytosol] + sulfotaurolithocholate [extracellular]. HMR_6392, encoded by ABCC1.
- alpha-tocotrienol [cytosol] → alpha-tocotrienol [extracellular]. HMR_6424, no gene assigned.
- alpha-tocotrienol [extracellular] → alpha-tocotrienol [cytosol]. (reversible), no gene assigned.
- gamma-tocopherol [cytosol] → gamma-tocopherol [extracellular]. HMR_6462, no gene assigned.
- gamma-tocopherol [extracellular] → gamma-tocopherol [cytosol]. (reversible), no gene assigned.
- alpha-tocopherol [cytosol] → alpha-tocopherol [extracellular]. HMR_6474, encoded by NPC1L1 and SCARB1.
- alpha-tocopherol [extracellular] → alpha-tocopherol [cytosol]. (reversible), encoded by NPC1L1 and SCARB1.
- alpha-tocopherol [cytosol] + ATP [cytosol] + H2O [cytosol] → ADP [cytosol] + alpha-tocopherol [extracellular] + H+ [cytosol] + Pi [cytosol]. Efflux of Alpha-Tocopherol into the Lyphatics in Chylomicrons, encoded by ABCA1.
- hydrogen-cyanide [cytosol] → hydrogen-cyanide [extracellular]. HMR_6516, no gene assigned.
- hydrogen-cyanide [extracellular] → hydrogen-cyanide [cytosol]. (reversible), no gene assigned.
- Ca2+ [cytosol] + K+ [cytosol] + 4 Na+ [extracellular] → Ca2+ [extracellular] + K+ [extracellular] + 4 Na+ [cytosol]. HMR_7631, encoded by SLC24A1.
- Ca2+ [extracellular] + 4 Na+ [cytosol] + NH4+ [extracellular] → Ca2+ [cytosol] + 4 Na+ [extracellular] + NH4+ [cytosol]. Na+/Ca2+-NH4+ Antiport, encoded by SLC24A1.
- Ca2+ [cytosol] + 4 Na+ [extracellular] + NH3 [cytosol] → Ca2+ [extracellular] + 4 Na+ [cytosol] + NH3 [extracellular]. HMR_7632, encoded by SLC24A1.
- Ca2+ [cytosol] + 4 Na+ [extracellular] + NH4+ [cytosol] → Ca2+ [extracellular] + 4 Na+ [cytosol] + NH4+ [extracellular]. Na+/Ca2+-NH4+ Antiport (reversible), encoded by SLC24A1.
- ATP + 2 Ca2+ + H2O → pmet_HMR_7629 in the cytosol. (arm), encoded by ATP2C1 or ATP2B4 or ATP2B1 or ATP2A2.
- pmet_HMR_7629 [cytosol] + 2.1368e-06 prot_P98194 [extracellular] → ADP [cytosol] + 2 Ca2+ [extracellular] + H+ [cytosol] + Pi [cytosol]. (No1), encoded by ATP2C1.
- pmet_HMR_7629 [cytosol] + 2.1368e-06 prot_P23634 [extracellular] → ADP [cytosol] + 2 Ca2+ [extracellular] + H+ [cytosol] + Pi [cytosol]. (No2), encoded by ATP2B4.
- pmet_HMR_7629 [cytosol] + 2.1368e-06 prot_P20020 [extracellular] → ADP [cytosol] + 2 Ca2+ [extracellular] + H+ [cytosol] + Pi [cytosol]. (No3), encoded by ATP2B1.
- pmet_HMR_7629 [cytosol] + 2.1368e-06 prot_P16615 [extracellular] → ADP [cytosol] + 2 Ca2+ [extracellular] + H+ [cytosol] + Pi [cytosol]. (No4), encoded by ATP2A2.
- ATP + Ca2+ + H2O → pmet_CAATPS in the cytosol. Ca ATPase (arm), encoded by ATP2B4 or ATP2B1.
- 1.8643e-06 prot_P23634 [extracellular] + pmet_CAATPS [cytosol] → ADP [cytosol] + Ca2+ [extracellular] + H+ [extracellular] + Pi [cytosol]. Ca ATPase (No1), encoded by ATP2B4.
- 1.8643e-06 prot_P20020 [extracellular] + pmet_CAATPS [cytosol] → ADP [cytosol] + Ca2+ [extracellular] + H+ [extracellular] + Pi [cytosol]. Ca ATPase (No2), encoded by ATP2B1.
- D-aspartate [extracellular] + H+ [extracellular] + K+ [cytosol] + 3 Na+ [extracellular] → D-aspartate [cytosol] + H+ [cytosol] + K+ [extracellular] + 3 Na+ [cytosol]. HMR_7639, encoded by SLC1A3 or SLC1A7.
- D-aspartate [cytosol] → D-aspartate [extracellular]. D-Aspartate Transport, Extracellular, no gene assigned.
- D-aspartate [extracellular] → D-aspartate [cytosol]. D-Aspartate Transport, Extracellular (reversible), no gene assigned.
- PNP [cytosol] → PNP [extracellular]. HMR_7690, no gene assigned.
- PNP [extracellular] → PNP [cytosol]. (reversible), no gene assigned.
- ATP [cytosol] + cAMP [cytosol] + H2O [cytosol] → ADP [cytosol] + cAMP [extracellular] + H+ [cytosol] + Pi [cytosol]. HMR_7691, encoded by ABCC5 or ABCC4.
- ATP [cytosol] + cGMP [cytosol] + H2O [cytosol] → ADP [cytosol] + cGMP [extracellular] + H+ [cytosol] + Pi [cytosol]. HMR_7692, encoded by ABCC5 or ABCC4.
- heme [cytosol] → heme [extracellular]. HMR_7735, encoded by SLC46A1.
- heme [extracellular] → heme [cytosol]. (reversible), encoded by SLC46A1.
- heme [cytosol] → heme [mitochondria]. HMR_4760, encoded by ABCB6.
- heme [mitochondria] → heme [cytosol]. (reversible), encoded by ABCB6.
- ATP [cytosol] + H2O [cytosol] + heme [cytosol] → ADP [cytosol] + H+ [cytosol] + heme [extracellular] + Pi [cytosol]. Heme Transport by ABCg2, encoded by ABCG2.
- ethanolamine [cytosol] → ethanolamine [extracellular]. HMR_7896, no gene assigned.
- ethanolamine [extracellular] → ethanolamine [cytosol]. (reversible), no gene assigned.
- ITP [cytosol] → ITP [extracellular]. HMR 7898, no gene assigned.
- ITP [extracellular] → ITP [cytosol]. (reversible), no gene assigned.
- dITP [cytosol] → dITP [extracellular]. HMR 7900, no gene assigned.
- dITP [extracellular] → dITP [cytosol]. (reversible), no gene assigned.
- ATP [cytosol] + estrone-glucuronide [cytosol] + H2O [cytosol] → ADP [cytosol] + estrone-glucuronide [extracellular] + H+ [cytosol] + Pi [cytosol]. HMR_7964, encoded by ABCC3.
- androsterone-glucuronide [cytosol] + ATP [cytosol] + H2O [cytosol] → ADP [cytosol] + androsterone-glucuronide [extracellular] + H+ [cytosol] + Pi [cytosol]. HMR_7967, encoded by ABCC1.
- 16-glucuronide-estriol [cytosol] + ATP [cytosol] + H2O [cytosol] → 16-glucuronide-estriol [extracellular] + ADP [cytosol] + H+ [cytosol] + Pi [cytosol]. HMR_7986, encoded by ABCC1.
- 5alpha-dihydrotestosterone-glucuronide [cytosol] + ATP [cytosol] + H2O [cytosol] → 5alpha-dihydrotestosterone-glucuronide [extracellular] + ADP [cytosol] + H+ [cytosol] + Pi [cytosol]. HMR_7990, encoded by ABCC1.
- vitamin D2 [cytosol] → vitamin D2 [extracellular]. HMR_7994, no gene assigned.
- vitamin D2 [extracellular] → vitamin D2 [cytosol]. (reversible), no gene assigned.
- vitamin D2 [cytosol] → vitamin D2 [mitochondria]. HMR_7995, no gene assigned.
- vitamin D2 [mitochondria] → vitamin D2 [cytosol]. (reversible), no gene assigned.
- digalactosylceramidesulfate [cytosol] → digalactosylceramidesulfate [extracellular]. HMR_8214, no gene assigned.
- digalactosylceramidesulfate [extracellular] → digalactosylceramidesulfate [cytosol]. (reversible), no gene assigned.
- ATP [cytosol] + digalactosylceramidesulfate [cytosol] + H2O [cytosol] → ADP [cytosol] + digalactosylceramidesulfate [extracellular] + H+ [cytosol] + Pi [cytosol]. Extracellular Transport of Digalactosylceramidesulfate, Active Transport (EC 3.6.3.44), encoded by ABCC1.
- acetyl-CoA [cytosol] → acetyl-CoA [Golgi apparatus]. HMR_8225, encoded by SLC33A1.
- acetyl-CoA [Golgi apparatus] → acetyl-CoA [cytosol]. (reversible), encoded by SLC33A1.
- acetyl-CoA [cytosol] → acetyl-CoA [endoplasmic reticulum]. Acetyl Coenzyme A Transport, encoded by SLC33A1.
- acetyl-CoA [endoplasmic reticulum] → acetyl-CoA [cytosol]. Acetyl Coenzyme A Transport (reversible), encoded by SLC33A1.
- acetyl-CoA [cytosol] → acetyl-CoA [peroxisome]. HMR 3106, no gene assigned.
- acetyl-CoA [peroxisome] → acetyl-CoA [cytosol]. (reversible), no gene assigned.
- L-arabinose [cytosol] → L-arabinose [extracellular]. HMR_8340, no gene assigned.
- L-arabinose [extracellular] → L-arabinose [cytosol]. (reversible), no gene assigned.
- chitin-component [cytosol] → chitin-component [extracellular]. HMR 8374, no gene assigned.
- chitin-component [extracellular] → chitin-component [cytosol]. (reversible), no gene assigned.
- maltodecaose [cytosol] → maltodecaose [extracellular]. HMR 8567, no gene assigned.
- maltodecaose [extracellular] → maltodecaose [cytosol]. (reversible), no gene assigned.
- maltose [cytosol] → maltose [extracellular]. HMR_8586, encoded by SLC2A3.
- maltose [extracellular] → maltose [cytosol]. (reversible), encoded by SLC2A3.
- cytosine [cytosol] → cytosine [extracellular]. HMR_8636, encoded by SLC29A2.
- cytosine [extracellular] → cytosine [cytosol]. (reversible), encoded by SLC29A2.
- cortisol [cytosol] → cortisol [extracellular]. HMR_8678, no gene assigned.
- cortisol [extracellular] → cortisol [cytosol]. (reversible), no gene assigned.
- dehydroascorbic acid [cytosol] → dehydroascorbic acid [extracellular]. HMR_8846, encoded by SLC2A3 or SLC2A1.
- dehydroascorbic acid [extracellular] → dehydroascorbic acid [cytosol]. (reversible), encoded by SLC2A3 or SLC2A1.
- ATP [cytosol] + H2O [cytosol] + testosterone glucuronide [cytosol] → ADP [cytosol] + H+ [cytosol] + Pi [cytosol] + testosterone glucuronide [extracellular]. HMR_8850, encoded by ABCC1.
- 16-hydroxyhexadecanoic acid [cytosol] → 16-hydroxyhexadecanoic acid [extracellular]. HMR_8865, no gene assigned.
- 16-hydroxyhexadecanoic acid [extracellular] → 16-hydroxyhexadecanoic acid [cytosol]. (reversible), no gene assigned.
- D-xylose [cytosol] → D-xylose [extracellular]. HMR_8867, encoded by SLC2A3.
- D-xylose [extracellular] → D-xylose [cytosol]. (reversible), encoded by SLC2A3.
- D-proline [extracellular] + H+ [extracellular] → D-proline [cytosol] + H+ [cytosol]. HMR_8929, encoded by SLC36A1.
- D-proline [cytosol] → D-proline [extracellular]. D-Proline Transport, Extracellular, no gene assigned.
- D-proline [extracellular] → D-proline [cytosol]. D-Proline Transport, Extracellular (reversible), no gene assigned.
- XTP [cytosol] → XTP [extracellular]. HMR_9173, no gene assigned.
- XTP [extracellular] → XTP [cytosol]. (reversible), no gene assigned.
- ADP-glucose [cytosol] → ADP-glucose [extracellular]. HMR_9183, no gene assigned.
- ADP-glucose [extracellular] → ADP-glucose [cytosol]. (reversible), no gene assigned.
- ADP-mannose [cytosol] → ADP-mannose [extracellular]. HMR 9184, no gene assigned.
- ADP-mannose [extracellular] → ADP-mannose [cytosol]. (reversible), no gene assigned.
- hyodeoxycholate [cytosol] → hyodeoxycholate [extracellular]. HMR 9188, no gene assigned.
- hyodeoxycholate [extracellular] → hyodeoxycholate [cytosol]. (reversible), no gene assigned.
- adrenaline [cytosol] → adrenaline [extracellular]. HMR_9192, encoded by SLC29A4.
- adrenaline [extracellular] → adrenaline [cytosol]. (reversible), encoded by SLC29A4.
- glycophosphatidylinositol-(GPI)-anchored-protein-precursor [cytosol] → glycophosphatidylinositol-(GPI)-anchored-protein-precursor [extracellular]. HMR_9731, no gene assigned.
- glycophosphatidylinositol-(GPI)-anchored-protein-precursor [extracellular] → glycophosphatidylinositol-(GPI)-anchored-protein-precursor [cytosol]. (reversible), no gene assigned.
- glycophosphatidylinositol-(GPI)-anchored-protein-precursor [cytosol] → glycophosphatidylinositol-(GPI)-anchored-protein-precursor [endoplasmic reticulum]. (reversible), no gene assigned.
- glycophosphatidylinositol-(GPI)-anchored-protein-precursor [endoplasmic reticulum] → glycophosphatidylinositol-(GPI)-anchored-protein-precursor [cytosol]. HMR_9732, no gene assigned.
- D-glucitol [cytosol] → D-glucitol [extracellular]. HMR_4312, encoded by ARCN1 or COPE or COPA or COPB1 or COPG2 or COPG1 or COPB2.
- D-glucitol [extracellular] → D-glucitol [cytosol]. (reversible), encoded by ARCN1 or COPE or COPA or COPB1 or COPG2 or COPG1 or COPB2.
- hexanoyl-CoA [cytosol] → hexanoyl-CoA [mitochondria]. HMR_0169, encoded by DBI.
- hexanoyl-CoA [mitochondria] → hexanoyl-CoA [cytosol]. (reversible), encoded by DBI.
- acyl-CoA pool [cytosol] → acyl-CoA pool [mitochondria]. HMR_0578, no gene assigned.
- 5(S)-HPETE [cytosol] → 5(S)-HPETE [mitochondria]. HMR 0962, no gene assigned.
- 5(S)-HPETE [mitochondria] → 5(S)-HPETE [cytosol]. (reversible), no gene assigned.
- 5(S)-HPETE [cytosol] → 5(S)-HPETE [extracellular]. Transport of 5(S)-HPETE, Diffusion (EC 3.1.1.4), no gene assigned.
- 5(S)-HPETE [extracellular] → 5(S)-HPETE [cytosol]. Transport of 5(S)-HPETE, Diffusion (reversible) (EC 3.1.1.4), no gene assigned.
- 5-oxo-(6E)-12-epi-LTB4 [cytosol] → 5-oxo-(6E)-12-epi-LTB4 [mitochondria]. HMR_1187, no gene assigned.
- 5-oxo-(6E)-12-epi-LTB4 [mitochondria] → 5-oxo-(6E)-12-epi-LTB4 [cytosol]. (reversible), no gene assigned.
- 5-oxo-(6E)-12-epi-LTB4 [cytosol] → 5-oxo-(6E)-12-epi-LTB4 [peroxisome]. HMR_1188, no gene assigned.
- 5-oxo-(6E)-12-epi-LTB4 [peroxisome] → 5-oxo-(6E)-12-epi-LTB4 [cytosol]. (reversible), no gene assigned.
- 20-COOH-10,11-dihydro-LTB4 [cytosol] → 20-COOH-10,11-dihydro-LTB4 [mitochondria]. HMR 1243, no gene assigned.
- 20-COOH-10,11-dihydro-LTB4 [mitochondria] → 20-COOH-10,11-dihydro-LTB4 [cytosol]. (reversible), no gene assigned.
- 20-COOH-10,11-dihydro-LTB4 [cytosol] → 20-COOH-10,11-dihydro-LTB4 [peroxisome]. HMR 1242, no gene assigned.
- 20-COOH-10,11-dihydro-LTB4 [peroxisome] → 20-COOH-10,11-dihydro-LTB4 [cytosol]. (reversible), no gene assigned.
- cholesterol-STAR [cytosol] → cholesterol-STAR [mitochondria]. HMR_1925, no gene assigned.
- cholesterol-STAR [mitochondria] → cholesterol-STAR [cytosol]. (reversible), no gene assigned.
- 2-methyl-3-oxopropanoate [cytosol] → 2-methyl-3-oxopropanoate [mitochondria]. HMR_3762, no gene assigned.
- 2-methyl-3-oxopropanoate [mitochondria] → 2-methyl-3-oxopropanoate [cytosol]. (reversible), no gene assigned.
- L-glutamate 5-semialdehyde [cytosol] → L-glutamate 5-semialdehyde [mitochondria]. HMR_3818, no gene assigned.
- L-glutamate 5-semialdehyde [mitochondria] → L-glutamate 5-semialdehyde [cytosol]. (reversible), no gene assigned.
- nicotinamide D-ribonucleotide [cytosol] → nicotinamide D-ribonucleotide [mitochondria]. HMR 4266, no gene assigned.
- nicotinamide D-ribonucleotide [mitochondria] → nicotinamide D-ribonucleotide [cytosol]. (reversible), no gene assigned.
- nicotinamide D-ribonucleotide [cytosol] → nicotinamide D-ribonucleotide [nucleus]. HMR_8789, no gene assigned.
- nicotinamide D-ribonucleotide [nucleus] → nicotinamide D-ribonucleotide [cytosol]. (reversible), no gene assigned.
- pantetheine [cytosol] → pantetheine [mitochondria]. HMR_4720, no gene assigned.
- pantetheine [mitochondria] → pantetheine [cytosol]. (reversible), no gene assigned.
- N-pantothenoylcysteine [cytosol] → N-pantothenoylcysteine [mitochondria]. HMR_4729, no gene assigned.
- N-pantothenoylcysteine [mitochondria] → N-pantothenoylcysteine [cytosol]. (reversible), no gene assigned.
- 5-aminolevulinate [cytosol] → 5-aminolevulinate [mitochondria]. HMR_4743, no gene assigned.
- 5-aminolevulinate [mitochondria] → 5-aminolevulinate [cytosol]. (reversible), no gene assigned.
- protoporphyrin [cytosol] → protoporphyrin [mitochondria]. HMR 4756, encoded by ABCB6.
- protoporphyrin [mitochondria] → protoporphyrin [cytosol]. (reversible), encoded by ABCB6.
- ATP [cytosol] + H2O [cytosol] + protoporphyrin [cytosol] → ADP [cytosol] + H+ [cytosol] + Pi [cytosol] + protoporphyrin [extracellular]. Transport by ABCg2 into Extracellular Space (EC 3.6.3.44), encoded by ABCG2.
- cholesterol [lysosome] → cholesterol [mitochondria]. HMR_5046, encoded by STARD3.
- cholesterol [mitochondria] → cholesterol [lysosome]. (reversible), encoded by STARD3.
- cholesterol [lysosome] → cholesterol [endoplasmic reticulum]. HMR_5045, no gene assigned.
- cholesterol [endoplasmic reticulum] → cholesterol [lysosome]. (reversible), no gene assigned.
- cholesterol [lysosome] → cholesterol [cytosol]. (reversible), encoded by HDLBP or NPC1.
- cholesterol [cytosol] → cholesterol [lysosome]. HMR_1917, encoded by HDLBP or NPC1.
- cholesterol [cytosol] → cholesterol [Golgi apparatus]. HMR 1916, encoded by HDLBP or NPC1.
- ATP [cytosol] + cholesterol [Golgi apparatus] + H2O [cytosol] → ADP [cytosol] + cholesterol [cytosol] + H+ [cytosol] + Pi [cytosol]. HMR_8661, encoded by ABCA1.
- cholesterol [cytosol] + PAPS [cytosol] + 0.0022401 prot_P0DMM9 [extracellular] → cholesterol-sulfate [cytosol] + H+ [cytosol] + PAP [cytosol]. (No1), encoded by SULT1A3.
- cholesterol [Golgi apparatus] → cholesterol [cytosol]. (reversible), encoded by HDLBP or NPC1.
- 2-oxobutyrate [cytosol] + H+ [cytosol] → 2-oxobutyrate [mitochondria] + H+ [mitochondria]. HMR_5348, encoded by SLC16A7 or SLC16A3 or SLC16A1 or SLC16A4 or SLC16A5.
- 2-oxobutyrate [mitochondria] + H+ [inner mitochondria] → 2-oxobutyrate [cytosol] + H+ [mitochondria]. HMR_5349, encoded by SLC16A7 or SLC16A3 or SLC16A1 or SLC16A4 or SLC16A5.
- 2-oxobutyrate [cytosol] + H+ [cytosol] → H+ [extracellular] + 2-oxobutyrate [extracellular]. Transport by Monocarboxylate Transporter-2 into Extracellular Space (reversible), encoded by SLC16A7.
- H+ [extracellular] + 2-oxobutyrate [extracellular] → 2-oxobutyrate [cytosol] + H+ [cytosol]. Transport by Monocarboxylate Transporter-2 into Extracellular Space, encoded by SLC16A7.
- ATP [mitochondria] + dADP [cytosol] → ATP [cytosol] + dADP [mitochondria]. HMR_6332, encoded by SLC25A19.
- dADP [mitochondria] + dCDP [cytosol] → dADP [cytosol] + dCDP [mitochondria]. HMR_7804, encoded by SLC25A19.
- ADP [mitochondria] + dADP [cytosol] → ADP [cytosol] + dADP [mitochondria]. HMR_6335, encoded by SLC25A19.
- dADP [mitochondria] + dGDP [cytosol] → dADP [cytosol] + dGDP [mitochondria]. HMR_7806, encoded by SLC25A19.
- dADP [cytosol] + dUDP [mitochondria] → dADP [mitochondria] + dUDP [cytosol]. HMR_7812, encoded by SLC25A19.
- dADP [mitochondria] + dUTP [cytosol] → dADP [cytosol] + dUTP [mitochondria]. HMR_7831, encoded by SLC25A19.
- dADP [cytosol] + dTDP [mitochondria] → dADP [mitochondria] + dTDP [cytosol]. HMR_7820, encoded by SLC25A19.
- dADP [mitochondria] + dTTP [cytosol] → dADP [cytosol] + dTTP [mitochondria]. HMR_7838, encoded by SLC25A19.
- dADP [cytosol] + dCDP [mitochondria] → dADP [mitochondria] + dCDP [cytosol]. (reversible), encoded by SLC25A19.
- dADP [mitochondria] + dCTP [cytosol] → dADP [cytosol] + dCTP [mitochondria]. HMR_7844, encoded by SLC25A19.
- dADP [cytosol] + dGDP [mitochondria] → dADP [mitochondria] + dGDP [cytosol]. (reversible), encoded by SLC25A19.
- dADP [mitochondria] + dGTP [cytosol] → dADP [cytosol] + dGTP [mitochondria]. HMR_7847, encoded by SLC25A19.
- dADP [mitochondria] + dATP [cytosol] → dADP [cytosol] + dATP [mitochondria]. HMR_7854, encoded by SLC25A19.
- dADP [mitochondria] + dUDP [cytosol] → dADP [cytosol] + dUDP [mitochondria]. (reversible), encoded by SLC25A19.
- dTDP [cytosol] + dUDP [mitochondria] → dTDP [mitochondria] + dUDP [cytosol]. HMR_7808, encoded by SLC25A19.
- dGDP [cytosol] + dTDP [mitochondria] → dGDP [mitochondria] + dTDP [cytosol]. HMR_7818, encoded by SLC25A19.
- dGDP [mitochondria] + dUTP [cytosol] → dGDP [cytosol] + dUTP [mitochondria]. HMR_7829, encoded by SLC25A19.
- ATP [mitochondria] + dGDP [cytosol] → ATP [cytosol] + dGDP [mitochondria]. HMR_6333, encoded by SLC25A19.
- dGDP [mitochondria] + dTTP [cytosol] → dGDP [cytosol] + dTTP [mitochondria]. HMR_7837, encoded by SLC25A19.
- ADP [mitochondria] + dGDP [cytosol] → ADP [cytosol] + dGDP [mitochondria]. HMR_6336, encoded by SLC25A19.
- dCTP [cytosol] + dGDP [mitochondria] → dCTP [mitochondria] + dGDP [cytosol]. HMR_7843, encoded by SLC25A19.
- dGDP [cytosol] + dUDP [mitochondria] → dGDP [mitochondria] + dUDP [cytosol]. HMR_7810, encoded by SLC25A19.
- dGDP [mitochondria] + dGTP [cytosol] → dGDP [cytosol] + dGTP [mitochondria]. HMR_7851, encoded by SLC25A19.
- dCDP [mitochondria] + dGDP [cytosol] → dCDP [cytosol] + dGDP [mitochondria]. HMR_7824, encoded by SLC25A19.
- dCDP [cytosol] + dUDP [mitochondria] → dCDP [mitochondria] + dUDP [cytosol]. HMR_7814, encoded by SLC25A19.
- dATP [cytosol] + dCDP [mitochondria] → dATP [mitochondria] + dCDP [cytosol]. HMR_7830, encoded by SLC25A19.
- dCDP [cytosol] + dTDP [mitochondria] → dCDP [mitochondria] + dTDP [cytosol]. HMR_7822, encoded by SLC25A19.
- dCDP [mitochondria] + dUTP [cytosol] → dCDP [cytosol] + dUTP [mitochondria]. HMR_7832, encoded by SLC25A19.
- ADP [mitochondria] + dCDP [cytosol] → ADP [cytosol] + dCDP [mitochondria]. HMR_7825, encoded by SLC25A19.
- dCDP [mitochondria] + dTTP [cytosol] → dCDP [cytosol] + dTTP [mitochondria]. HMR_7840, encoded by SLC25A19.
- ATP [mitochondria] + dCDP [cytosol] → ATP [cytosol] + dCDP [mitochondria]. HMR_7826, encoded by SLC25A19.
- dCDP [mitochondria] + dCTP [cytosol] → dCDP [cytosol] + dCTP [mitochondria]. HMR_7841, encoded by SLC25A19.
- dCDP [cytosol] + dGDP [mitochondria] → dCDP [mitochondria] + dGDP [cytosol]. (reversible), encoded by SLC25A19.
- dCDP [mitochondria] + dGTP [cytosol] → dCDP [cytosol] + dGTP [mitochondria]. HMR_7852, encoded by SLC25A19.
- dCDP [mitochondria] + dUDP [cytosol] → dCDP [cytosol] + dUDP [mitochondria]. (reversible), encoded by SLC25A19.
- dUDP [mitochondria] + dUTP [cytosol] → dUDP [cytosol] + dUTP [mitochondria]. HMR_7828, encoded by SLC25A19.
- ATP [mitochondria] + dUDP [cytosol] → ATP [cytosol] + dUDP [mitochondria]. HMR_6334, encoded by SLC25A19.
- dTTP [cytosol] + dUDP [mitochondria] → dTTP [mitochondria] + dUDP [cytosol]. HMR_7835, encoded by SLC25A19.
- ADP [mitochondria] + dUDP [cytosol] → ADP [cytosol] + dUDP [mitochondria]. HMR_6337, encoded by SLC25A19.
- dATP [cytosol] + dUDP [mitochondria] → dATP [mitochondria] + dUDP [cytosol]. HMR_7839, encoded by SLC25A19.
- dTDP [mitochondria] + dUDP [cytosol] → dTDP [cytosol] + dUDP [mitochondria]. (reversible), encoded by SLC25A19.
- ATP [mitochondria] + dTDP [cytosol] → ATP [cytosol] + dTDP [mitochondria]. HMR_7815, encoded by SLC25A19.
- dTDP [mitochondria] + dUTP [cytosol] → dTDP [cytosol] + dUTP [mitochondria]. HMR_7827, encoded by SLC25A19.
- ADP [mitochondria] + dTDP [cytosol] → ADP [cytosol] + dTDP [mitochondria]. HMR_7816, encoded by SLC25A19.
- dTDP [mitochondria] + dTTP [cytosol] → dTDP [cytosol] + dTTP [mitochondria]. HMR_7836, encoded by SLC25A19.
- dGDP [mitochondria] + dTDP [cytosol] → dGDP [cytosol] + dTDP [mitochondria]. (reversible), encoded by SLC25A19.
- dATP [cytosol] + dTDP [mitochondria] → dATP [mitochondria] + dTDP [cytosol]. HMR_7848, encoded by SLC25A19.
- dADP [mitochondria] + dTDP [cytosol] → dADP [cytosol] + dTDP [mitochondria]. (reversible), encoded by SLC25A19.
- dGTP [cytosol] + dTDP [mitochondria] → dGTP [mitochondria] + dTDP [cytosol]. HMR_7850, encoded by SLC25A19.
- dCDP [mitochondria] + dTDP [cytosol] → dCDP [cytosol] + dTDP [mitochondria]. (reversible), encoded by SLC25A19.
- dCTP [cytosol] + dUDP [mitochondria] → dCTP [mitochondria] + dUDP [cytosol]. HMR_7842, encoded by SLC25A19.
- dGDP [mitochondria] + dUDP [cytosol] → dGDP [cytosol] + dUDP [mitochondria]. (reversible), encoded by SLC25A19.
- dGTP [cytosol] + dUDP [mitochondria] → dGTP [mitochondria] + dUDP [cytosol]. HMR_7849, encoded by SLC25A19.
- dATP [cytosol] + dGDP [mitochondria] → dATP [mitochondria] + dGDP [cytosol]. HMR_7853, encoded by SLC25A19.
- 3-carboxy-alpha-chromanol [cytosol] → 3-carboxy-alpha-chromanol [mitochondria]. HMR_6438, no gene assigned.
- 3-carboxy-alpha-chromanol [mitochondria] → 3-carboxy-alpha-chromanol [cytosol]. (reversible), no gene assigned.
- all-trans-decaprenyl-diphosphate [cytosol] → all-trans-decaprenyl-diphosphate [mitochondria]. HMR_6902, no gene assigned.
- all-trans-decaprenyl-diphosphate [mitochondria] → all-trans-decaprenyl-diphosphate [cytosol]. (reversible), no gene assigned.
- glyoxalate [cytosol] → glyoxalate [mitochondria]. HMR_7708, no gene assigned.
- glyoxalate [mitochondria] → glyoxalate [cytosol]. (reversible), no gene assigned.
- acetaldehyde [cytosol] → acetaldehyde [mitochondria]. HMR_8356, no gene assigned.
- acetaldehyde [mitochondria] → acetaldehyde [cytosol]. (reversible), no gene assigned.
- dimethylglycine [cytosol] → dimethylglycine [mitochondria]. HMR_8438, no gene assigned.
- dimethylglycine [mitochondria] → dimethylglycine [cytosol]. (reversible), no gene assigned.
- lactaldehyde [cytosol] → lactaldehyde [mitochondria]. HMR 8505, no gene assigned.
- lactaldehyde [mitochondria] → lactaldehyde [cytosol]. (reversible), no gene assigned.
- (R)-S-lactoylglutathione [cytosol] → (R)-S-lactoylglutathione [mitochondria]. HMR 8510, no gene assigned.
- (R)-S-lactoylglutathione [mitochondria] → (R)-S-lactoylglutathione [cytosol]. (reversible), no gene assigned.
- indole-3-acetaldehyde [cytosol] → indole-3-acetaldehyde [mitochondria]. HMR_8562, no gene assigned.
- indole-3-acetaldehyde [mitochondria] → indole-3-acetaldehyde [cytosol]. (reversible), no gene assigned.
- hydroxypyruvate [cytosol] → hydroxypyruvate [mitochondria]. HMR 8776, no gene assigned.
- hydroxypyruvate [mitochondria] → hydroxypyruvate [cytosol]. (reversible), no gene assigned.
- leukotriene B4 [cytosol] → leukotriene B4 [peroxisome]. HMR 1104, no gene assigned.
- leukotriene B4 [peroxisome] → leukotriene B4 [cytosol]. (reversible), no gene assigned.
- leukotriene B4 [cytosol] → leukotriene B4 [endoplasmic reticulum]. HMR_8915, no gene assigned.
- leukotriene B4 [endoplasmic reticulum] → leukotriene B4 [cytosol]. (reversible), no gene assigned.
- (R)-mevalonate [cytosol] → (R)-mevalonate [peroxisome]. HMR_1443, encoded by SLC16A1.
- (R)-mevalonate [peroxisome] → (R)-mevalonate [cytosol]. (reversible), encoded by SLC16A1.
- (6Z,9Z,12Z,15Z,18Z)-tetracosapentaenoyl-CoA [cytosol] → (6Z,9Z,12Z,15Z,18Z)-tetracosapentaenoyl-CoA [peroxisome]. HMR_2407, encoded by ABCD1.
- (6Z,9Z,12Z,15Z,18Z)-tetracosapentaenoyl-CoA [peroxisome] → (6Z,9Z,12Z,15Z,18Z)-tetracosapentaenoyl-CoA [cytosol]. (reversible), encoded by ABCD1.
- (6Z,9Z,12Z,15Z,18Z,21Z)-tetracosahexaenoyl-CoA [cytosol] → (6Z,9Z,12Z,15Z,18Z,21Z)-tetracosahexaenoyl-CoA [peroxisome]. HMR_2509, encoded by ABCD1.
- (6Z,9Z,12Z,15Z,18Z,21Z)-tetracosahexaenoyl-CoA [peroxisome] → (6Z,9Z,12Z,15Z,18Z,21Z)-tetracosahexaenoyl-CoA [cytosol]. (reversible), encoded by ABCD1.
- tricosanoyl-CoA [cytosol] → tricosanoyl-CoA [peroxisome]. HMR 3018, encoded by ABCD1.
- tricosanoyl-CoA [peroxisome] → tricosanoyl-CoA [cytosol]. (reversible), encoded by ABCD1.
- 12,15,18,21-tetracosatetraenoyl-CoA [cytosol] → 12,15,18,21-tetracosatetraenoyl-CoA [peroxisome]. HMR 3021, encoded by ABCD1.
- 12,15,18,21-tetracosatetraenoyl-CoA [peroxisome] → 12,15,18,21-tetracosatetraenoyl-CoA [cytosol]. (reversible), encoded by ABCD1.
- hexacosanoyl-CoA [cytosol] → hexacosanoyl-CoA [peroxisome]. HMR_3022, encoded by ABCD1.
- hexacosanoyl-CoA [peroxisome] → hexacosanoyl-CoA [cytosol]. (reversible), encoded by ABCD1.
- (9Z,12Z,15Z,18Z,21Z)-tetracosapentaenoyl-CoA [cytosol] → (9Z,12Z,15Z,18Z,21Z)-tetracosapentaenoyl-CoA [peroxisome]. HMR_3024, encoded by ABCD1.
- (9Z,12Z,15Z,18Z,21Z)-tetracosapentaenoyl-CoA [peroxisome] → (9Z,12Z,15Z,18Z,21Z)-tetracosapentaenoyl-CoA [cytosol]. (reversible), encoded by ABCD1.
- (9Z,12Z,15Z,18Z)-tetracosatetraenoyl-CoA [cytosol] → (9Z,12Z,15Z,18Z)-tetracosatetraenoyl-CoA [peroxisome]. HMR_3025, encoded by ABCD1.
- (9Z,12Z,15Z,18Z)-tetracosatetraenoyl-CoA [peroxisome] → (9Z,12Z,15Z,18Z)-tetracosatetraenoyl-CoA [cytosol]. (reversible), encoded by ABCD1.
- DHAP [cytosol] → DHAP [peroxisome]. HMR_4393, no gene assigned.
- DHAP [peroxisome] → DHAP [cytosol]. (reversible), no gene assigned.
- acylglycerone-phosphate [cytosol] → acylglycerone-phosphate [peroxisome]. HMR_7590, no gene assigned.
- acylglycerone-phosphate [peroxisome] → acylglycerone-phosphate [cytosol]. (reversible), no gene assigned.
- alkyl-glycerone-3-phosphate [cytosol] → alkyl-glycerone-3-phosphate [peroxisome]. HMR_7596, no gene assigned.
- alkyl-glycerone-3-phosphate [peroxisome] → alkyl-glycerone-3-phosphate [cytosol]. (reversible), no gene assigned.
- deamido-NAD [cytosol] → deamido-NAD [nucleus]. HMR_4274, no gene assigned.
- deamido-NAD [nucleus] → deamido-NAD [cytosol]. (reversible), no gene assigned.
- CMP-N-acetylneuraminate [cytosol] → CMP-N-acetylneuraminate [nucleus]. HMR_4535, encoded by SLC35A1.
- CMP-N-acetylneuraminate [nucleus] → CMP-N-acetylneuraminate [cytosol]. (reversible), encoded by SLC35A1.
- CMP [Golgi apparatus] + CMP-N-acetylneuraminate [cytosol] → CMP [cytosol] + CMP-N-acetylneuraminate [Golgi apparatus]. HMR_7693, encoded by SLC35A1.
- CMP [cytosol] + CMP-N-acetylneuraminate [Golgi apparatus] → CMP [Golgi apparatus] + CMP-N-acetylneuraminate [cytosol]. (reversible), encoded by SLC35A1.
- thioredoxin [cytosol] → thioredoxin [nucleus]. HMR 6617, no gene assigned.
- thioredoxin [nucleus] → thioredoxin [cytosol]. (reversible), no gene assigned.
- oxidized thioredoxin [cytosol] → oxidized thioredoxin [nucleus]. HMR 6619, no gene assigned.
- oxidized thioredoxin [nucleus] → oxidized thioredoxin [cytosol]. (reversible), no gene assigned.
- 5-pp-inspP5 [cytosol] → 5-pp-inspP5 [nucleus]. HMR_7653, no gene assigned.
- 5-pp-inspP5 [nucleus] → 5-pp-inspP5 [cytosol]. (reversible), no gene assigned.
- biocytin [cytosol] → biocytin [nucleus]. HMR_7664, no gene assigned.
- biocytin [nucleus] → biocytin [cytosol]. (reversible), no gene assigned.
- cGMP [cytosol] → cGMP [nucleus]. HMR_8082, no gene assigned.
- cGMP [nucleus] → cGMP [cytosol]. (reversible), no gene assigned.
- cGMP [cytosol] → cGMP [Golgi apparatus]. HMR 8084, no gene assigned.
- cGMP [Golgi apparatus] → cGMP [cytosol]. (reversible), no gene assigned.
- PI pool [cytosol] → PI pool [nucleus]. HMR_8828, no gene assigned.
- PI pool [nucleus] → PI pool [cytosol]. (reversible), no gene assigned.
- 1D-myo-inositol-1,3,4,6-tetrakisphosphate [cytosol] → 1D-myo-inositol-1,3,4,6-tetrakisphosphate [nucleus]. HMR_8840, no gene assigned.
- 1D-myo-inositol-1,3,4,6-tetrakisphosphate [nucleus] → 1D-myo-inositol-1,3,4,6-tetrakisphosphate [cytosol]. (reversible), no gene assigned.
- 1D-myo-inositol-bisdiphosphate-tetrakisphosphate [cytosol] → 1D-myo-inositol-bisdiphosphate-tetrakisphosphate [nucleus]. HMR_8844, no gene assigned.
- 1D-myo-inositol-bisdiphosphate-tetrakisphosphate [nucleus] → 1D-myo-inositol-bisdiphosphate-tetrakisphosphate [cytosol]. (reversible), no gene assigned.
- psychosine [cytosol] → psychosine [lysosome]. HMR 0913, no gene assigned.
- psychosine [lysosome] → psychosine [cytosol]. (reversible), no gene assigned.
- PAPS [cytosol] → PAPS [lysosome]. HMR_0929, no gene assigned.
- PAPS [lysosome] → PAPS [cytosol]. (reversible), no gene assigned.
- PAPS [cytosol] → PAPS [Golgi apparatus]. HMR_7740, encoded by SLC35B2.
- PAPS [Golgi apparatus] → PAPS [cytosol]. (reversible), encoded by SLC35B2.
- H+ [cytosol] + N-acetylneuraminate [cytosol] → H+ [lysosome] + N-acetylneuraminate [lysosome]. HMR_7196, encoded by SLC17A5.
- H+ [lysosome] + N-acetylneuraminate [lysosome] → H+ [cytosol] + N-acetylneuraminate [cytosol]. (reversible), encoded by SLC17A5.
- UMP [cytosol] → UMP [lysosome]. HMR 7715, no gene assigned.
- UMP [lysosome] → UMP [cytosol]. (reversible), no gene assigned.
- UDP-galactose [Golgi apparatus] + UMP [cytosol] → UDP-galactose [cytosol] + UMP [Golgi apparatus]. (reversible), encoded by SLC35A3 or SLC35D2 or SLC35B4.
- UDP-galactose [cytosol] + UMP [Golgi apparatus] → UDP-galactose [Golgi apparatus] + UMP [cytosol]. HMR_0918, encoded by SLC35A3 or SLC35D2 or SLC35B4.
- UDP-glucuronate [Golgi apparatus] + UMP [cytosol] → UDP-glucuronate [cytosol] + UMP [Golgi apparatus]. (reversible), no gene assigned.
- UDP-glucuronate [cytosol] + UMP [Golgi apparatus] → UDP-glucuronate [Golgi apparatus] + UMP [cytosol]. HMR_7204, no gene assigned.
- UDP-N-acetyl-D-galactosamine [Golgi apparatus] + UMP [cytosol] → UDP-N-acetyl-D-galactosamine [cytosol] + UMP [Golgi apparatus]. (reversible), encoded by SLC35A2.
- UDP-N-acetyl-D-galactosamine [cytosol] + UMP [Golgi apparatus] → UDP-N-acetyl-D-galactosamine [Golgi apparatus] + UMP [cytosol]. HMR_7433, encoded by SLC35A2.
- UDP-N-acetylglucosamine [Golgi apparatus] + UMP [cytosol] → UDP-N-acetylglucosamine [cytosol] + UMP [Golgi apparatus]. (reversible), encoded by SLC35D2.
- UDP-N-acetylglucosamine [cytosol] + UMP [Golgi apparatus] → UDP-N-acetylglucosamine [Golgi apparatus] + UMP [cytosol]. HMR_7434, encoded by SLC35D2.
- UDP-glucuronate [endoplasmic reticulum] + UMP [cytosol] → UDP-glucuronate [cytosol] + UMP [endoplasmic reticulum]. (reversible), encoded by SLC35D1.
- UDP-glucuronate [cytosol] + UMP [endoplasmic reticulum] → UDP-glucuronate [endoplasmic reticulum] + UMP [cytosol]. HMR_4880, encoded by SLC35D1.
- UDP-N-acetylglucosamine [cytosol] + UMP [endoplasmic reticulum] → UDP-N-acetylglucosamine [endoplasmic reticulum] + UMP [cytosol]. HMR_4881, encoded by SLC35D2.
- UDP-galactose [cytosol] + UMP [endoplasmic reticulum] → UDP-galactose [endoplasmic reticulum] + UMP [cytosol]. HMR 6385, encoded by SLC35A2.
- dTMP [cytosol] → dTMP [lysosome]. HMR 7724, no gene assigned.
- dTMP [lysosome] → dTMP [cytosol]. (reversible), no gene assigned.
- GMP [cytosol] → GMP [lysosome]. HMR 7727, no gene assigned.
- GMP [lysosome] → GMP [cytosol]. (reversible), no gene assigned.
- GDP-L-fucose [Golgi apparatus] + GMP [cytosol] → GDP-L-fucose [cytosol] + GMP [Golgi apparatus]. (reversible), encoded by SLC35C1.
- GDP-L-fucose [cytosol] + GMP [Golgi apparatus] → GDP-L-fucose [Golgi apparatus] + GMP [cytosol]. HMR_7733, encoded by SLC35C1.
- alpha-GalNAc-globoside [cytosol] → alpha-GalNAc-globoside [lysosome]. HMR_8200, no gene assigned.
- alpha-GalNAc-globoside [lysosome] → alpha-GalNAc-globoside [cytosol]. (reversible), no gene assigned.
- alpha-GalNAc-globoside [cytosol] → alpha-GalNAc-globoside [Golgi apparatus]. HMR_8199, no gene assigned.
- alpha-GalNAc-globoside [Golgi apparatus] → alpha-GalNAc-globoside [cytosol]. (reversible), no gene assigned.
- globoside [cytosol] → globoside [lysosome]. HMR_8203, no gene assigned.
- globoside [lysosome] → globoside [cytosol]. (reversible), no gene assigned.
- sulfatide galactocerebroside [cytosol] → sulfatide galactocerebroside [lysosome]. HMR_8208, no gene assigned.
- sulfatide galactocerebroside [lysosome] → sulfatide galactocerebroside [cytosol]. (reversible), no gene assigned.
- sulfatide galactocerebroside [cytosol] → sulfatide galactocerebroside [Golgi apparatus]. HMR_8207, no gene assigned.
- sulfatide galactocerebroside [Golgi apparatus] → sulfatide galactocerebroside [cytosol]. (reversible), no gene assigned.
- digalactosylceramide [cytosol] → digalactosylceramide [lysosome]. HMR_8216, no gene assigned.
- digalactosylceramide [lysosome] → digalactosylceramide [cytosol]. (reversible), no gene assigned.
- maltotriose [cytosol] → maltotriose [lysosome]. HMR 8590, no gene assigned.
- maltotriose [lysosome] → maltotriose [cytosol]. (reversible), no gene assigned.
- glucuronate [cytosol] + H+ [cytosol] → glucuronate [lysosome] + H+ [lysosome]. HMR_8887, encoded by SLC17A5.
- glucuronate [lysosome] + H+ [lysosome] → glucuronate [cytosol] + H+ [cytosol]. (reversible), encoded by SLC17A5.
- H+ [cytosol] + L-iduronic acid [cytosol] → H+ [lysosome] + L-iduronic acid [lysosome]. HMR_8908, encoded by SLC17A5.
- H+ [lysosome] + L-iduronic acid [lysosome] → H+ [cytosol] + L-iduronic acid [cytosol]. (reversible), encoded by SLC17A5.
- [protein]-L-serine [lysosome] → [protein]-L-serine [endoplasmic reticulum]. HMR 7198, no gene assigned.
- [protein]-L-serine [endoplasmic reticulum] → [protein]-L-serine [lysosome]. (reversible), no gene assigned.
- [protein]-L-serine [lysosome] → [protein]-L-serine [Golgi apparatus]. (reversible), no gene assigned.
- [protein]-L-serine [Golgi apparatus] → [protein]-L-serine [lysosome]. HMR 7432, no gene assigned.
- [protein]-L-asparagine [lysosome] → [protein]-L-asparagine [endoplasmic reticulum]. HMR_7284, no gene assigned.
- [protein]-L-asparagine [endoplasmic reticulum] → [protein]-L-asparagine [lysosome]. (reversible), no gene assigned.
- ceramide pool [cytosol] → ceramide pool [Golgi apparatus]. HMR_0731, encoded by CERT1.